A KEGG organism pathway
Organism: Gordonia bronchialis (Prokaryotes > Bacteria > Actinomycetota > Gordonia) (part 1 of 2)
The steps and any description are KEGG's general ones. This genome's genes are matched to them by orthology.

## Reaction sequence 1
1) L-Glutamyl-tRNA(Glu) => (S)-4-Amino-5-oxopentanoate. L-Glutamyl-tRNA(Glu) + NADPH + H+ <=> (S)-4-Amino-5-oxopentanoate + tRNA(Glu) + NADP+ (R04109, EC 1.2.1.70). Catalysed by glutamyl-tRNA reductase: Gbro_1013.
2) (S)-4-Amino-5-oxopentanoate => 5-Aminolevulinate. 5-Aminolevulinate <=> (S)-4-Amino-5-oxopentanoate (R02272, EC 5.4.3.8). Catalysed by glutamate-1-semialdehyde 2,1-aminomutase: Gbro_1034.
3) 5-Aminolevulinate => Porphobilinogen. 2 5-Aminolevulinate <=> Porphobilinogen + 2 H2O (R00036, EC 4.2.1.24). Catalysed by porphobilinogen synthase: Gbro_1016.
4) Porphobilinogen => Hydroxymethylbilane. 4 Porphobilinogen + H2O <=> Hydroxymethylbilane + 4 Ammonia (R00084, EC 2.5.1.61). Catalysed by hydroxymethylbilane synthase: Gbro_1014.
5) Hydroxymethylbilane => Uroporphyrinogen III. Hydroxymethylbilane <=> Uroporphyrinogen III + H2O (R03165, EC 4.2.1.75). Catalysed by uroporphyrinogen-III synthase: Gbro_3505; uroporphyrinogen III methyltransferase / synthase: Gbro_1015.
6) Uroporphyrinogen III => Coproporphyrinogen III. Uroporphyrinogen III <=> Coproporphyrinogen III + 4 CO2 (R03197, EC 4.1.1.37). Catalysed by uroporphyrinogen decarboxylase: Gbro_2263.
7) Coproporphyrinogen III => Coproporphyrin III. Coproporphyrinogen III + 3 Oxygen <=> Coproporphyrin III + 3 Hydrogen peroxide (R04178, EC 1.3.3.15). Catalysed by protoporphyrinogen/coproporphyrinogen III oxidase: Gbro_2264.
8) Coproporphyrin III => Fe-coproporphyrin III. Fe-coproporphyrin III + 2 H+ <=> Coproporphyrin III + Fe2+ (R11329, EC 4.99.1.9). Catalysed by protoporphyrin/coproporphyrin ferrochelatase: Gbro_2409.
9) Fe-coproporphyrin III => Heme. Fe-coproporphyrin III + 2 Hydrogen peroxide <=> Heme + 2 CO2 + 4 H2O (R11522, EC 1.3.98.5). Catalysed by hydrogen peroxide-dependent heme synthase: Gbro_2265.

## Reaction sequence 2
1) L-Glutamyl-tRNA(Glu) => (S)-4-Amino-5-oxopentanoate. Reaction R04109 (Gbro_1013), as in step 1 of reaction sequence 1.
2) (S)-4-Amino-5-oxopentanoate => 5-Aminolevulinate. Reaction R02272 (Gbro_1034), as in step 2 of reaction sequence 1.
3) 5-Aminolevulinate => Porphobilinogen. Reaction R00036 (Gbro_1016), as in step 3 of reaction sequence 1.
4) Porphobilinogen => Hydroxymethylbilane. Reaction R00084 (Gbro_1014), as in step 4 of reaction sequence 1.
5) Hydroxymethylbilane => Uroporphyrinogen III. Reaction R03165 (Gbro_3505, Gbro_1015), as in step 5 of reaction sequence 1.
6) Uroporphyrinogen III => Precorrin 2. 2 S-Adenosyl-L-methionine + Uroporphyrinogen III <=> 2 S-Adenosyl-L-homocysteine + Precorrin 2 (R03194, EC 2.1.1.107). Catalysed by uroporphyrin-III C-methyltransferase / precorrin-2 dehydrogenase / sirohydrochlorin ferrochelatase: Gbro_2143; uroporphyrinogen III methyltransferase / synthase: Gbro_1015.
7) Precorrin 2 => Sirohydrochlorin. Precorrin 2 + NAD+ <=> Sirohydrochlorin + NADH + H+ (R03947, EC 1.3.1.76). Catalysed by uroporphyrin-III C-methyltransferase / precorrin-2 dehydrogenase / sirohydrochlorin ferrochelatase: Gbro_2143.
8) Sirohydrochlorin => Siroheme. Siroheme + 2 H+ <=> Fe2+ + Sirohydrochlorin (R02864, EC 4.99.1.4). Catalysed by uroporphyrin-III C-methyltransferase / precorrin-2 dehydrogenase / sirohydrochlorin ferrochelatase: Gbro_2143.

## Reaction sequence 3 (genes listed for only part of it)
1) GTP => Formamidopyrimidine nucleoside triphosphate. GTP + H2O <=> Formamidopyrimidine nucleoside triphosphate (R00428, EC 3.5.4.16). Catalysed by GTP cyclohydrolase IA: Gbro_4016.
2) Formamidopyrimidine nucleoside triphosphate => 2,5-Diaminopyrimidine nucleoside triphosphate. Formamidopyrimidine nucleoside triphosphate + H2O <=> 2,5-Diaminopyrimidine nucleoside triphosphate + Formate (R05046, EC 3.5.4.16). Catalysed by GTP cyclohydrolase IA: Gbro_4016.
3) 2,5-Diaminopyrimidine nucleoside triphosphate <=> 2,5-Diamino-6-(5'-triphosphoryl-3',4'-trihydroxy-2'-oxopentyl)-amino-4-oxopyrimidine (R05048, EC 3.5.4.16). Catalysed by GTP cyclohydrolase IA: Gbro_4016.
4) 2,5-Diamino-6-(5'-triphosphoryl-3',4'-trihydroxy-2'-oxopentyl)-amino-4-oxopyrimidine => 7,8-Dihydroneopterin 3'-triphosphate. 7,8-Dihydroneopterin 3'-triphosphate + H2O <=> 2,5-Diamino-6-(5'-triphosphoryl-3',4'-trihydroxy-2'-oxopentyl)-amino-4-oxopyrimidine (R04639, EC 3.5.4.16). Catalysed by GTP cyclohydrolase IA: Gbro_4016.
5) 7,8-Dihydroneopterin 3'-triphosphate => Dihydroneopterin phosphate. Reaction R04638. No gene is listed for this step.
6) Dihydroneopterin phosphate => 7,8-Dihydroneopterin. Reaction R04621. No gene is listed for this step.
* Alternative to steps 5-6: 7,8-Dihydroneopterin 3'-triphosphate => 7,8-Dihydroneopterin. 7,8-Dihydroneopterin 3'-triphosphate + 3 H2O <=> 7,8-Dihydroneopterin + 3 Orthophosphate (R04620, EC 3.1.3.1). Catalysed by alkaline phosphatase D: Gbro_1650, Gbro_2184.
7) 7,8-Dihydroneopterin => 6-(Hydroxymethyl)-7,8-dihydropterin. 7,8-Dihydroneopterin <=> Glycolaldehyde + 6-(Hydroxymethyl)-7,8-dihydropterin (R03504, EC 4.1.2.25). Catalysed by 7,8-dihydroneopterin aldolase/epimerase/oxygenase: Gbro_4014.
8) 6-(Hydroxymethyl)-7,8-dihydropterin => 6-Hydroxymethyl-7,8-dihydropterin diphosphate. ATP + 6-(Hydroxymethyl)-7,8-dihydropterin <=> AMP + 6-Hydroxymethyl-7,8-dihydropterin diphosphate (R03503, EC 2.7.6.3). Catalysed by 2-amino-4-hydroxy-6-hydroxymethyldihydropteridine diphosphokinase: Gbro_4013.
9) From the product of step 7: 6-(Hydroxymethyl)-7,8-dihydropterin => Dihydropteroate. 6-(Hydroxymethyl)-7,8-dihydropterin + 4-Aminobenzoate <=> Dihydropteroate + H2O (R03066, EC 2.5.1.15). Catalysed by dihydropteroate synthase: Gbro_4015.
10) From the product of step 8: 6-Hydroxymethyl-7,8-dihydropterin diphosphate => Dihydropteroate. 6-Hydroxymethyl-7,8-dihydropterin diphosphate + 4-Aminobenzoate <=> Diphosphate + Dihydropteroate (R03067, EC 2.5.1.15). Catalysed by dihydropteroate synthase: Gbro_4015.
11) Dihydropteroate => Dihydrofolate. ATP + Dihydropteroate + L-Glutamate <=> ADP + Orthophosphate + Dihydrofolate (R02237, EC 6.3.2.12, 6.3.2.17). Catalysed by dihydrofolate synthase / folylpolyglutamate synthase: Gbro_2054.
12) Dihydrofolate <=> Tetrahydrofolate. Tetrahydrofolate + NAD+ <=> Dihydrofolate + NADH + H+ (R00936, EC 1.5.1.3). Catalysed by dihydrofolate reductase: Gbro_2177. Alternatively: Tetrahydrofolate + NADP+ <=> Dihydrofolate + NADPH + H+ (R00939, EC 1.5.1.3). Catalysed by dihydrofolate reductase: Gbro_2177.

## Reaction sequence 4
1) UMP <=> UDP. ATP + UMP <=> ADP + UDP (R00158, EC 2.7.4.22). Catalysed by uridylate kinase: Gbro_2110.
2) UDP <=> UTP. ATP + UDP <=> ADP + UTP (R00156, EC 2.7.4.6). Catalysed by nucleoside-diphosphate kinase: Gbro_2057.
3) UTP => CTP. ATP + UTP + Ammonia <=> ADP + Orthophosphate + CTP (R00571, EC 6.3.4.2). Catalysed by CTP synthase: Gbro_2823. Alternatively: ATP + UTP + L-Glutamine + H2O <=> ADP + Orthophosphate + CTP + L-Glutamate (R00573, EC 6.3.4.2). Catalysed by CTP synthase: Gbro_2823.
4) CTP <=> CDP. ATP + CDP <=> ADP + CTP (R00570, EC 2.7.4.6). Catalysed by nucleoside-diphosphate kinase: Gbro_2057.

## Reaction sequence 5
1) L-Aspartate => Iminoaspartate. L-Aspartate + Oxygen <=> Iminoaspartate + Hydrogen peroxide (R00481, EC 1.4.3.16). Catalysed by L-aspartate oxidase: Gbro_4551.
2) Iminoaspartate => Quinolinate. Quinolinate + 2 H2O + Orthophosphate <=> Iminoaspartate + Glycerone phosphate (R04292, EC 2.5.1.72). Catalysed by quinolinate synthase: Gbro_2965.
3) Quinolinate => Nicotinate D-ribonucleotide. Nicotinate D-ribonucleotide + Diphosphate + CO2 <=> Quinolinate + 5-Phospho-alpha-D-ribose 1-diphosphate (R03348, EC 2.4.2.19). Catalysed by nicotinate-nucleotide pyrophosphorylase (carboxylating): Gbro_2964.
4) Nicotinate D-ribonucleotide => Deamino-NAD+. ATP + Nicotinate D-ribonucleotide <=> Diphosphate + Deamino-NAD+ (R03005, EC 2.7.7.18). Catalysed by nicotinate-nucleotide adenylyltransferase: Gbro_3194.
5) Deamino-NAD+ => NAD+. ATP + Deamino-NAD+ + L-Glutamine + H2O <=> AMP + Diphosphate + NAD+ + L-Glutamate (R00257, EC 6.3.5.1). Catalysed by NAD+ synthase (glutamine-hydrolysing): Gbro_3909.

## Reaction sequence 6
1) Pantothenate => D-4'-Phosphopantothenate. ATP + Pantothenate <=> ADP + D-4'-Phosphopantothenate (R03018, EC 2.7.1.33). Catalysed by type I pantothenate kinase: Gbro_1661; type III pantothenate kinase: Gbro_4005.
2) D-4'-Phosphopantothenate => (R)-4'-Phosphopantothenoyl-L-cysteine. CTP + D-4'-Phosphopantothenate + L-Cysteine <=> CMP + Diphosphate + (R)-4'-Phosphopantothenoyl-L-cysteine (R04231, EC 6.3.2.5). Catalysed by phosphopantothenoylcysteine decarboxylase / phosphopantothenate---cysteine ligase: Gbro_2347.
3) (R)-4'-Phosphopantothenoyl-L-cysteine => Pantetheine 4'-phosphate. (R)-4'-Phosphopantothenoyl-L-cysteine <=> Pantetheine 4'-phosphate + CO2 (R03269, EC 4.1.1.36). Catalysed by phosphopantothenoylcysteine decarboxylase / phosphopantothenate---cysteine ligase: Gbro_2347.
4) Pantetheine 4'-phosphate => Dephospho-CoA. ATP + Pantetheine 4'-phosphate <=> Diphosphate + Dephospho-CoA (R03035, EC 2.7.7.3). Catalysed by pantetheine-phosphate adenylyltransferase: Gbro_2069.
5) Dephospho-CoA => CoA. ATP + Dephospho-CoA <=> ADP + CoA (R00130, EC 2.7.1.24). Catalysed by dephospho-CoA kinase: Gbro_2870.

## Reaction sequence 7
1) Pimeloyl-[acyl-carrier protein] => 8-Amino-7-oxononanoate. Pimeloyl-[acyl-carrier protein] + L-Alanine <=> 8-Amino-7-oxononanoate + Acyl-carrier protein + CO2 (R10124, EC 2.3.1.47). Catalysed by 8-amino-7-oxononanoate synthase: Gbro_2974.
2) New starting compound: Pimeloyl-CoA => 8-Amino-7-oxononanoate. Pimeloyl-CoA + L-Alanine <=> 8-Amino-7-oxononanoate + CoA + CO2 (R03210, EC 2.3.1.47). Catalysed by 8-amino-7-oxononanoate synthase: Gbro_2974.
3) 8-Amino-7-oxononanoate => 7,8-Diaminononanoate. S-Adenosyl-L-methionine + 8-Amino-7-oxononanoate <=> S-Adenosyl-4-methylthio-2-oxobutanoate + 7,8-Diaminononanoate (R03231, EC 2.6.1.62). Catalysed by adenosylmethionine---8-amino-7-oxononanoate aminotransferase: Gbro_2975.
4) 7,8-Diaminononanoate => Dethiobiotin. ATP + 7,8-Diaminononanoate + CO2 <=> ADP + Orthophosphate + Dethiobiotin (R03182, EC 6.3.3.3). Catalysed by dethiobiotin synthetase: Gbro_2973.
5) Dethiobiotin => Biotin. Dethiobiotin + Sulfur donor + 2 S-Adenosyl-L-methionine + 2 e- + 2 H+ <=> Biotin + 2 L-Methionine + 2 5'-Deoxyadenosine (R01078, EC 2.8.1.6). Catalysed by biotin synthase: Gbro_2972.

## Reaction sequence 8
1) IMP => N6-(1,2-Dicarboxyethyl)-AMP. GTP + IMP + L-Aspartate <=> GDP + Orthophosphate + N6-(1,2-Dicarboxyethyl)-AMP (R01135, EC 6.3.4.4). Catalysed by adenylosuccinate synthase: Gbro_4054.
2) N6-(1,2-Dicarboxyethyl)-AMP => AMP. N6-(1,2-Dicarboxyethyl)-AMP <=> Fumarate + AMP (R01083, EC 4.3.2.2). Catalysed by adenylosuccinate lyase: Gbro_0838.
3) AMP => ADP. ATP + AMP <=> 2 ADP (R00127, EC 2.7.4.3). Catalysed by adenylate kinase: Gbro_3685.
4) ADP => ATP. ATP + NDP <=> ADP + Nucleoside triphosphate (R00331, EC 2.7.4.6). Catalysed by nucleoside-diphosphate kinase: Gbro_2057.

## Reaction sequence 9
1) Octanoyl-[acp] => [Lipoyl-carrier protein E2]-N6-octanoyl-L-lysine. Octanoyl-[acp] + Lipoyl-carrier protein E2 <=> [Lipoyl-carrier protein E2]-N6-octanoyl-L-lysine + Acyl-carrier protein (R12427, EC 2.3.1.181). Catalysed by lipoyl(octanoyl) transferase: Gbro_3076.
2) [Lipoyl-carrier protein E2]-N6-octanoyl-L-lysine => Enzyme N6-(dihydrolipoyl)lysine. [Lipoyl-carrier protein E2]-N6-octanoyl-L-lysine + [Fe-S] cluster scaffold protein carrying a [4Fe-4S]2+ cluster + 2 S-Adenosyl-L-methionine + 2 Reduced [2Fe-2S] ferredoxin + 8 H+ <=> Enzyme N6-(dihydrolipoyl)lysine + [Fe-S] cluster scaffold protein + 2 Hydrogen sulfide + 4 Fe2+ + 2 L-Methionine + 2 5'-Deoxyadenosine + 2 Oxidized [2Fe-2S] ferredoxin (R12423, EC 2.8.1.8). Catalysed by lipoyl synthase: Gbro_3077.
3) From the substrate of step 1: Octanoyl-[acp] => [Glycine cleavage system H]-N6-octanoyl-L-lysine. Octanoyl-[acp] + Glycine cleavage system H <=> [Glycine cleavage system H]-N6-octanoyl-L-lysine + Acyl-carrier protein (R12428, EC 2.3.1.181). Catalysed by lipoyl(octanoyl) transferase: Gbro_3076.
4) [Glycine cleavage system H]-N6-octanoyl-L-lysine => Dihydrolipoylprotein. [Glycine cleavage system H]-N6-octanoyl-L-lysine + [Fe-S] cluster scaffold protein carrying a [4Fe-4S]2+ cluster + 2 S-Adenosyl-L-methionine + 2 Reduced [2Fe-2S] ferredoxin + 8 H+ <=> Dihydrolipoylprotein + [Fe-S] cluster scaffold protein + 2 Hydrogen sulfide + 4 Fe2+ + 2 L-Methionine + 2 5'-Deoxyadenosine + 2 Oxidized [2Fe-2S] ferredoxin (R12424, EC 2.8.1.8). Catalysed by lipoyl synthase: Gbro_3077.

## Reaction sequence 10
1) Uroporphyrinogen III => Precorrin 2. Reaction R03194 (Gbro_2143, Gbro_1015), as in step 6 of reaction sequence 2.
2) Precorrin 2 => Precorrin 3A. S-Adenosyl-L-methionine + Precorrin 2 <=> S-Adenosyl-L-homocysteine + Precorrin 3A + H+ (R03948, EC 2.1.1.130). Catalysed by precorrin-2 C20-methyltransferase / precorrin-3B C17-methyltransferase: Gbro_2479.
3) Precorrin 3A => Precorrin 3B. Precorrin 3A + Oxygen + NADH + H+ <=> Precorrin 3B + NAD+ + H2O (R05217, EC 1.14.13.83). Catalysed by precorrin-3B synthase: Gbro_2481.
4) Precorrin 3B => Precorrin 4. S-Adenosyl-L-methionine + Precorrin 3B <=> S-Adenosyl-L-homocysteine + Precorrin 4 (R05180, EC 2.1.1.131). Catalysed by precorrin-2 C20-methyltransferase / precorrin-3B C17-methyltransferase: Gbro_2479.
5) Precorrin 4 => Precorrin 5. S-Adenosyl-L-methionine + Precorrin 4 <=> S-Adenosyl-L-homocysteine + Precorrin 5 (R05181, EC 2.1.1.133). Catalysed by precorrin-4/cobalt-precorrin-4 C11-methyltransferase: Gbro_2477.
6) Precorrin 5 => Precorrin 6X. Precorrin 6X + Acetate + S-Adenosyl-L-homocysteine <=> Precorrin 5 + S-Adenosyl-L-methionine + H2O (R05219, EC 2.1.1.152). Catalysed by precorrin-6A synthase: Gbro_1321.
7) Precorrin 6X => Precorrin 6Y. Precorrin 6Y + NADP+ <=> Precorrin 6X + NADPH + H+ (R05150, EC 1.3.1.54). Catalysed by precorrin-6A/cobalt-precorrin-6A reductase: Gbro_2478.
8) Precorrin 6Y => Precorrin 8X. 2 S-Adenosyl-L-methionine + Precorrin 6Y <=> 2 S-Adenosyl-L-homocysteine + Precorrin 8X + CO2 (R05149, EC 2.1.1.132). Catalysed by precorrin-6B C5,15-methyltransferase / cobalt-precorrin-6B C5,C15-methyltransferase: Gbro_2476.
9) Precorrin 8X <=> Hydrogenobyrinate (R05177, EC 5.4.99.61). Catalysed by precorrin-8X/cobalt-precorrin-8 methylmutase: Gbro_2480.
10) Hydrogenobyrinate => Hydrogenobyrinate a,c diamide. Hydrogenobyrinate + 2 L-Glutamine + 2 ATP + 2 H2O <=> Hydrogenobyrinate a,c diamide + 2 Orthophosphate + 2 L-Glutamate + 2 ADP (R05224, EC 6.3.5.9). Catalysed by cobyrinic acid a,c-diamide synthase: Gbro_2136.
11) Hydrogenobyrinate a,c diamide => Cob(II)yrinate a,c diamide. Hydrogenobyrinate a,c diamide + Cobalt ion + ATP + H2O <=> Cob(II)yrinate a,c diamide + Orthophosphate + ADP + H+ (R05227, EC 6.6.1.2). Catalysed by cobaltochelatase CobN: Gbro_2482.

## Reaction sequence 11 (genes listed for only part of it)
1) L-Glutamate => L-Glutamyl-tRNA(Glu). tRNA(Glu) + L-Glutamate + ATP <=> L-Glutamyl-tRNA(Glu) + Diphosphate + AMP (R05578, EC 6.1.1.17). Catalysed by glutamyl-tRNA synthetase: Gbro_0414, Gbro_3218.
2) L-Glutamyl-tRNA(Glu) => (S)-4-Amino-5-oxopentanoate. Reaction R04109 (Gbro_1013), as in step 1 of reaction sequence 1.
3) (S)-4-Amino-5-oxopentanoate => 5-Aminolevulinate. Reaction R02272 (Gbro_1034), as in step 2 of reaction sequence 1.
4) 5-Aminolevulinate => Porphobilinogen. Reaction R00036 (Gbro_1016), as in step 3 of reaction sequence 1.
5) Porphobilinogen => Hydroxymethylbilane. Reaction R00084 (Gbro_1014), as in step 4 of reaction sequence 1.
6) Hydroxymethylbilane => Uroporphyrinogen III. Reaction R03165 (Gbro_3505, Gbro_1015), as in step 5 of reaction sequence 1.
7) Uroporphyrinogen III => Coproporphyrinogen III. Reaction R03197 (Gbro_2263), as in step 6 of reaction sequence 1.
8) Coproporphyrinogen III => Protoporphyrinogen IX. Reaction R03220 or R06895. No gene is listed for this step.
9) Protoporphyrinogen IX => Protoporphyrin. Protoporphyrinogen IX + 3 Oxygen <=> Protoporphyrin + 3 Hydrogen peroxide (R03222, EC 1.3.3.4). Catalysed by protoporphyrinogen/coproporphyrinogen III oxidase: Gbro_2264.
10) Protoporphyrin => Heme. Protoporphyrin + Fe2+ <=> Heme + 2 H+ (R00310, EC 4.98.1.1). Catalysed by protoporphyrin/coproporphyrin ferrochelatase: Gbro_2409.

## Reaction sequence 12 (genes listed for only part of it)
1) GTP => 2,5-Diamino-6-(5-phospho-D-ribosylamino)pyrimidin-4(3H)-one. GTP + 4 H2O <=> Formate + 2,5-Diamino-6-(5-phospho-D-ribosylamino)pyrimidin-4(3H)-one + 2 Orthophosphate (R00425, EC 3.5.4.25). Catalysed by 3,4-dihydroxy 2-butanone 4-phosphate synthase / GTP cyclohydrolase II: Gbro_1693, Gbro_2355.
2) 2,5-Diamino-6-(5-phospho-D-ribosylamino)pyrimidin-4(3H)-one => 5-Amino-6-(5'-phosphoribosylamino)uracil. 2,5-Diamino-6-(5-phospho-D-ribosylamino)pyrimidin-4(3H)-one + H2O <=> 5-Amino-6-(5'-phosphoribosylamino)uracil + Ammonia (R03459, EC 3.5.4.26). Catalysed by diaminohydroxyphosphoribosylaminopyrimidine deaminase / 5-amino-6-(5-phosphoribosylamino)uracil reductase: Gbro_2353.
3) 5-Amino-6-(5'-phosphoribosylamino)uracil => 5-Amino-6-(5'-phospho-D-ribitylamino)uracil. 5-Amino-6-(5'-phospho-D-ribitylamino)uracil + NADP+ <=> 5-Amino-6-(5'-phosphoribosylamino)uracil + NADPH + H+ (R03458, EC 1.1.1.193). Catalysed by diaminohydroxyphosphoribosylaminopyrimidine deaminase / 5-amino-6-(5-phosphoribosylamino)uracil reductase: Gbro_2353.
4) 5-Amino-6-(5'-phospho-D-ribitylamino)uracil => 5-Amino-6-(1-D-ribitylamino)uracil. Reaction R07280. No gene is listed for this step.
5) New starting compound: D-Ribulose 5-phosphate => L-3,4-Dihydroxybutan-2-one 4-phosphate. D-Ribulose 5-phosphate <=> L-3,4-Dihydroxybutan-2-one 4-phosphate + Formate (R07281, EC 4.1.99.12). Catalysed by 3,4-dihydroxy 2-butanone 4-phosphate synthase: Gbro_4128; 3,4-dihydroxy 2-butanone 4-phosphate synthase / GTP cyclohydrolase II: Gbro_1693, Gbro_2355.
6) 5-Amino-6-(1-D-ribitylamino)uracil + L-3,4-Dihydroxybutan-2-one 4-phosphate => 6,7-Dimethyl-8-(D-ribityl)lumazine. 5-Amino-6-(1-D-ribitylamino)uracil + L-3,4-Dihydroxybutan-2-one 4-phosphate <=> 6,7-Dimethyl-8-(D-ribityl)lumazine + 2 H2O + Orthophosphate (R04457, EC 2.5.1.78). Catalysed by 6,7-dimethyl-8-ribityllumazine synthase: Gbro_2356.
7) 6,7-Dimethyl-8-(D-ribityl)lumazine => Riboflavin. 2 6,7-Dimethyl-8-(D-ribityl)lumazine <=> Riboflavin + 5-Amino-6-(1-D-ribitylamino)uracil (R00066, EC 2.5.1.9). Catalysed by riboflavin synthase: Gbro_2354.
8) Riboflavin => FMN. ATP + Riboflavin <=> ADP + FMN (R00549, EC 2.7.1.26). Catalysed by riboflavin kinase / FMN adenylyltransferase: Gbro_2161.
9) FMN => FAD. ATP + FMN <=> Diphosphate + FAD (R00161, EC 2.7.7.2). Catalysed by riboflavin kinase / FMN adenylyltransferase: Gbro_2161.

## Reaction sequence 13 (genes listed for only part of it)
1) Chorismate <=> Isochorismate. Reaction R01717. No gene is listed for this step.
2) Isochorismate => 2-Succinyl-5-enolpyruvyl-6-hydroxy-3-cyclohexene-1-carboxylate. Isochorismate + 2-Oxoglutarate <=> 2-Succinyl-5-enolpyruvyl-6-hydroxy-3-cyclohexene-1-carboxylate + CO2 (R08165, EC 2.2.1.9). Catalysed by 2-succinyl-5-enolpyruvyl-6-hydroxy-3-cyclohexene-1-carboxylate synthase: Gbro_1092.
3) 2-Succinyl-5-enolpyruvyl-6-hydroxy-3-cyclohexene-1-carboxylate => (1R,6R)-6-Hydroxy-2-succinylcyclohexa-2,4-diene-1-carboxylate. Reaction R08166. No gene is listed for this step.
4) (1R,6R)-6-Hydroxy-2-succinylcyclohexa-2,4-diene-1-carboxylate => 2-Succinylbenzoate. 2-Succinylbenzoate + H2O <=> (1R,6R)-6-Hydroxy-2-succinylcyclohexa-2,4-diene-1-carboxylate (R04031, EC 4.2.1.113). Catalysed by o-succinylbenzoate synthase: Gbro_1156, Gbro_3795.
5) 2-Succinylbenzoate => 2-Succinylbenzoyl-CoA. ATP + 2-Succinylbenzoate + CoA <=> AMP + Diphosphate + 2-Succinylbenzoyl-CoA (R04030, EC 6.2.1.26). Catalysed by o-succinylbenzoate---CoA ligase: Gbro_1052.
6) 2-Succinylbenzoyl-CoA => 1,4-Dihydroxy-2-naphthoyl-CoA. 2-Succinylbenzoyl-CoA <=> 1,4-Dihydroxy-2-naphthoyl-CoA + H2O (R07263, EC 4.1.3.36). Catalysed by naphthoate synthase: Gbro_1084.
7) 1,4-Dihydroxy-2-naphthoyl-CoA => 1,4-Dihydroxy-2-naphthoate. 1,4-Dihydroxy-2-naphthoyl-CoA + H2O <=> 1,4-Dihydroxy-2-naphthoate + CoA (R07262, EC 3.1.2.28). Catalysed by 1,4-dihydroxy-2-naphthoyl-CoA hydrolase: Gbro_2759.

The pathway described above: Biosynthesis of cofactors - Gordonia bronchialis
KEGG pathway gbr01240
Class: Pathway map
